One subsystem of SRR9205971.asm1 (Gibbons-Lab/2021_microbiome_course_data), a genome-scale metabolic model of an organism or community that the file does not name: 17 reactions and 12 genes.
The model file names no subsystems; reactions are grouped by the subsystem or pathway that their identifiers have in BiGG, VMH, KEGG or MetaCyc, so a group may be only a fragment of its pathway.

1. AAAN
   Acetaldehyde + Acetyl-CoA + H+ + Nicotinamide adenine dinucleotide - reduced <-> S-acetoin + Coenzyme A + Nicotinamide adenine dinucleotide  (cytosol)
   Genes: k141_3_1

2. Alcohol dehydrogenase (butanol) NADP depnedent, EC 1.1.1.-, 1.1.1.1, 1.1.1.188, 1.1.1.2, 1.1.1.21
   Butanol + Nicotinamide adenine dinucleotide phosphate -> Butanal + H+ + Nicotinamide adenine dinucleotide phosphate - reduced  (cytosol)
   Genes: k141_34_27
   KEGG R03545; MetaNetX MNXR95729

3. Butanol synthase, EC 1.1.1.-
   Butanal + H+ + Nicotinamide adenine dinucleotide - reduced <-> 1-Butanol + Nicotinamide adenine dinucleotide  (cytosol)
   Genes: k141_1_54 or k141_34_27 or k141_49_31 or k141_65_12
   Rhea 33199, 33200; KEGG R03544; MetaNetX MNXR95728

4. Butanol synthase (NADPH), EC 1.1.1.-, 1.1.1.1, 1.1.1.188, 1.1.1.2, 1.1.1.21
   Butanal + H+ + Nicotinamide adenine dinucleotide phosphate - reduced -> 1-Butanol + Nicotinamide adenine dinucleotide phosphate  (cytosol)
   Genes: k141_1_54 or k141_34_27
   KEGG R03545; MetaNetX MNXR95729

5. 3-HYDROXYBUTYRATE-DEHYDROGENASE-RXN, EC 1.1.1.30
   (R)-3-Hydroxybutanoate + Nicotinamide adenine dinucleotide <-> Acetoacetate + H+ + Nicotinamide adenine dinucleotide - reduced  (cytosol)
   Genes: k141_32_98 or k141_49_31
   Rhea 20521, 20522; KEGG R01361; MetaNetX MNXR96232

6. Butyrate kinase, EC 2.7.2.7
   ATP + Butyrate (n-C4:0) <-> ADP + Butanoyl phosphate  (cytosol)
   Genes: k141_12_59
   MetaNetX MNXR96349

7. Phosphate butyryltransferase, EC 2.3.1.19
   Butanoyl-CoA + Phosphate <-> Butanoyl phosphate + Coenzyme A  (cytosol)
   Genes: k141_12_60
   Rhea 20892, 20893; KEGG R01174; MetaNetX MNXR102390

8. HCO3 equilibration reaction, EC 4.2.1.1
   CO2 + H2O <-> H+ + Bicarbonate  (cytosol)
   Genes: k141_64_62 (can also be spontaneous)
   Rhea 10748, 10749; KEGG R00132, R10092; MetaNetX MNXR100482

9. SSAH
   2 H+ + Nicotinamide adenine dinucleotide - reduced + Succinic semialdehyde <-> 4-hydroxybutyrate + Nicotinamide adenine dinucleotide  (cytosol)

10. A4HBCT
   Acetyl-CoA + 4-hydroxybutyrate -> 4-Hydroxybutanoyl-CoA + Acetate + H+  (cytosol)
   Genes: k141_39_4

11. 4-hydroxybutanoyl-CoA dehydratase
   4-Hydroxybutanoyl-CoA -> H2O + Vinylacetyl-CoA  (cytosol)
   KEGG R05337; MetaNetX MNXR95008

12. T2ECR
   Crotonoyl-CoA + H+ + Nicotinamide adenine dinucleotide phosphate - reduced -> Butanoyl-CoA + Nicotinamide adenine dinucleotide phosphate  (cytosol)
   Genes: k141_65_49

13. BNOCA
   Butanoyl-CoA + H+ + Nicotinamide adenine dinucleotide phosphate - reduced -> Butanal + Coenzyme A + Nicotinamide adenine dinucleotide phosphate  (cytosol)
   Genes: k141_1_54 or k141_34_27

14. Butyryl-coA reductase (NADH), EC 1.2.1.10, 1.2.1.57, 1.2.1.87
   Butanoyl-CoA + H+ + Nicotinamide adenine dinucleotide - reduced -> Butanal + Coenzyme A + Nicotinamide adenine dinucleotide  (cytosol)
   Genes: k141_1_54 or k141_34_27
   Rhea 22968, 22969; KEGG R01172; MetaNetX MNXR96320

15. Acetoin dehydrogenase, EC 1.1.1.303
   R Acetoin + Nicotinamide adenine dinucleotide -> Diacetyl + H+ + Nicotinamide adenine dinucleotide - reduced  (cytosol)
   Rhea 22900, 22901; KEGG R02855; MetaNetX MNXR95419

16. ACTD_1
   Diacetyl + Nicotinamide adenine dinucleotide - reduced + H+ -> R Acetoin + Nicotinamide adenine dinucleotide  (cytosol)
   Genes: k141_69_45

17. SAOR
   Diacetyl + Nicotinamide adenine dinucleotide - reduced + H+ -> S-acetoin + Nicotinamide adenine dinucleotide  (cytosol)
   Genes: k141_69_45

Genes: k141_39_4, k141_3_1, k141_69_45, k141_34_27, k141_32_98, k141_49_31, k141_1_54, k141_65_12, k141_12_59, k141_64_62, k141_12_60, k141_65_49

Subsystem: Butanoate metabolism